Vitamin B2 metabolism in Lactobacillus helveticus DPC 4571
Subsystem of AGORA2 Lactobacillus helveticus DPC 4571, a genome-scale metabolic model of Lactobacillus helveticus DPC 4571, version 2.01. It holds 6 reactions and 5 genes.
Reactions are grouped by the subsystem they have in other AGORA2 strains.

1. Ferroxidase (FERO), EC 1.16.3.1
   4 Fe2+ + 4 proton + O2 => 4 Fe3+ + 2 Water  (cytoplasm)
   Genes: 405566.17.peg.1316
   MetaNetX MNXR2250

2. GTP diphosphokinase (GTPDPK), EC 2.7.6.5
   ATP + GTP => AMP + Guanosine 3-diphosphate 5-triphosphate + proton  (cytoplasm)
   Genes: 405566.17.peg.1072
   MetaNetX MNXR69192

3. 5-Nucleotidase (dTMP) (NTD5_a), EC 3.1.3.35, 3.1.3.5, 3.1.3.89
   Water + NMN => hydrogenphosphate + N-Ribosylnicotinamide  (cytoplasm)
   Genes: 405566.17.peg.1607
   MetaNetX MNXR15016

4. Riboflavin Kinase (RBFK), EC 2.7.1.26
   ATP + Riboflavin => ADP + FMN + proton  (cytoplasm)
   Genes: 405566.6.1417_17_19.peg
   KEGG R00549; MetaNetX MNXR103429

5. FMN Adenylyltransferase (FMNAT), EC 2.7.7.2
   ATP + FMN + proton => Flavin adenine dinucleotide oxidized + Diphosphate  (cytoplasm)
   Genes: 405566.6.1417_17_19.peg
   Rhea 17240; KEGG R00161; MetaNetX MNXR95501

6. FMN reductase (FMNRx2), EC 1.5.1.29
   FMN + proton + Nicotinamide adenine dinucleotide phosphate - reduced => Reduced FMN + Nicotinamide adenine dinucleotide phosphate  (cytoplasm)
   Genes: 405566.17.peg.1308
   MetaNetX MNXR68997

Genes: 405566.17.peg.1316, 405566.6.1417_17_19.peg, 405566.17.peg.1308, 405566.17.peg.1072, 405566.17.peg.1607